Exopolysaccharide biosynthesis - Bacillus sp. KICET-3
KEGG pathway bakc00543
Organism: Bacillus sp. KICET-3 (Prokaryotes > Bacteria > Bacilli > Bacillus)
The steps and any description are KEGG's general ones. This genome's genes are matched to them by orthology.
Only part of this genome's gene assignments is listed here.
Class: Metabolism > Glycan biosynthesis and metabolism

## Genes
cysE (R5H20_00640): serine O-acetyltransferase [K00640; EC 2.3.1.30]
